A KEGG organism pathway
Organism: Xanthomonas campestris pv. campestris B100 (Prokaryotes > Bacteria > other Gammaproteobacteria > Xanthomonas)
The steps and any description are KEGG's general ones. This genome's genes are matched to them by orthology.

[Reaction sequence 1 (genes listed for only part of it)]
1) L-Aspartate => Iminoaspartate. Reaction R00481 or R07410 or R07407. No gene is listed for this step.
2) Iminoaspartate => Quinolinate. Reaction R04292. No gene is listed for this step.
3) Quinolinate => Nicotinate D-ribonucleotide. Nicotinate D-ribonucleotide + Diphosphate + CO2 <=> Quinolinate + 5-Phospho-alpha-D-ribose 1-diphosphate (R03348, EC 2.4.2.19). Catalysed by nicotinate-nucleotide pyrophosphorylase (carboxylating): xcc-b100_1656.
4) Nicotinate D-ribonucleotide <=> Deamino-NAD+. ATP + Nicotinate D-ribonucleotide <=> Diphosphate + Deamino-NAD+ (R03005, EC 2.7.7.1, 2.7.7.18). Catalysed by nicotinate-nucleotide adenylyltransferase: xcc-b100_1544; bifunctional NMN adenylyltransferase/nudix hydrolase: nadM (xcc-b100_0750).
5) Deamino-NAD+ => NAD+. ATP + Deamino-NAD+ + L-Glutamine + H2O <=> AMP + Diphosphate + NAD+ + L-Glutamate (R00257, EC 6.3.5.1). Catalysed by NAD+ synthase (glutamine-hydrolysing): nadE (xcc-b100_1100).

[Further reactions]
- Nicotinate D-ribonucleotide <=> Nicotinate. Nicotinate D-ribonucleotide + Diphosphate + ADP + Orthophosphate <=> Nicotinate + 5-Phospho-alpha-D-ribose 1-diphosphate + ATP + H2O + H+ (R01724, EC 6.3.4.21). Catalysed by nicotinate phosphoribosyltransferase: pncB (xcc-b100_3674).
- Nicotinate D-ribonucleotide => Nicotinate D-ribonucleoside. Nicotinate D-ribonucleotide + H2O <=> Nicotinate D-ribonucleoside + Orthophosphate (R03346, EC 3.1.3.5). Catalysed by 5'-nucleotidase: xcc-b100_2713; 5'/3'-nucleotidase: xcc-b100_2553.
- Deamino-NAD+ => Nicotinate D-ribonucleotide. Deamino-NAD+ + H2O <=> AMP + Nicotinate D-ribonucleotide (R03004, EC 3.6.1.22, 3.6.1.9). Catalysed by NAD+ diphosphatase: nudC (xcc-b100_0517); nucleoside triphosphate diphosphatase: xcc-b100_1272.
- NAD+ => Nicotinamide D-ribonucleotide. NAD+ + H2O <=> AMP + Nicotinamide D-ribonucleotide (R00103, EC 3.6.1.22, 3.6.1.9). Catalysed by NAD+ diphosphatase: nudC; nucleoside triphosphate diphosphatase: xcc-b100_1272.
- Nicotinamide D-ribonucleotide <=> NAD+. ATP + Nicotinamide D-ribonucleotide <=> Diphosphate + NAD+ (R00137, EC 2.7.7.1, 2.7.7.18). Catalysed by nicotinate-nucleotide adenylyltransferase: xcc-b100_1544; bifunctional NMN adenylyltransferase/nudix hydrolase: nadM.
- NAD+ => NADP+. ATP + NAD+ <=> ADP + NADP+ (R00104, EC 2.7.1.23). Catalysed by NAD+ kinase: ppnK (xcc-b100_2714).
- Nicotinamide D-ribonucleotide <=> Nicotinamide. Nicotinamide D-ribonucleotide + Diphosphate <=> Nicotinamide + 5-Phospho-alpha-D-ribose 1-diphosphate (R01271, EC 2.4.2.12). Catalysed by nicotinamide phosphoribosyltransferase: xcc-b100_0751.
- Nicotinamide D-ribonucleotide => Nicotinate D-ribonucleotide. Nicotinamide D-ribonucleotide + H2O <=> Nicotinate D-ribonucleotide + Ammonia (R02322, EC 3.5.1.42). Catalysed by nicotinamide-nucleotide amidase: xcc-b100_2541.
- Nicotinamide D-ribonucleotide => Nicotinamide-beta-riboside. Nicotinamide D-ribonucleotide + H2O <=> Nicotinamide-beta-riboside + Orthophosphate (R02323, EC 3.1.3.5). Catalysed by 5'-nucleotidase: xcc-b100_2713; 5'/3'-nucleotidase: xcc-b100_2553.

Name of this pathway: Nicotinate and nicotinamide metabolism - Xanthomonas campestris pv. campestris B100
KEGG pathway xca00760
Class: Metabolism > Metabolism of cofactors and vitamins
